Heme synthesis in Streptococcus mutans GS 5
Subsystem of AGORA2 Streptococcus mutans GS 5, a genome-scale metabolic model of Streptococcus mutans GS 5, version 2.01. It holds 7 reactions and 2 genes.

- Fe2+ + Protoporphyrin → 2 H+ + Protoheme in the cytosol. Ferrochelatase, Cytosol, encoded by SMUGS5_RS09350.
- L-Glutamate 1-semialdehyde ⇌ 5-Amino-4-oxopentanoate in the cytosol. glutamate-1-semialdehyde aminotransferase (EC 5.4.3.8), no gene assigned.
- 2 5-Amino-4-oxopentanoate → 2 H2O + H+ + Porphobilinogen in the cytosol. Porphobilinogen Synthase (EC 4.2.1.24), no gene assigned.
- H2O + 4 Porphobilinogen → Hydroxymethylbilane + 4 Ammonium in the cytosol. Hydroxymethylbilane Synthase (EC 2.5.1.61, 4.3.1.8), no gene assigned.
- Hydroxymethylbilane → H2O + Uroporphyrinogen III in the cytosol. Uroporphyrinogen-Iii Synthase (EC 4.2.1.75), no gene assigned.
- 4 H+ + Uroporphyrinogen III → 4 CO2 + Coproporphyrinogen III in the cytosol. Uroporphyrinogen Decarboxylase (Uroporphyrinogen Iii) (EC 4.1.1.37), no gene assigned.
- Coproporphyrinogen III + 2 H+ + O2 → 2 CO2 + 2 H2O + Protoporphyrinogen IX in the cytosol. Coproporphyrinogen Oxidase (O2 Required) (EC 1.3.3.3), encoded by SMUGS5_RS06355.